One subsystem of AGORA2 Streptococcus oralis SK304, a genome-scale metabolic model of Streptococcus oralis SK304, version 2.01: 3 reactions and 4 genes.

- 7alpha,12alpha-Dihydroxy-3-oxochol-4-enoate <-> Water + 12alpha-Hydroxy-3-oxochola-4,6-dienoate in the cytosol. 7alpha,12alpha-dihydroxy-3-oxochol-4-enoate hydro-lyase, encoded by WP_000022823.1.
- Glycodeoxycholic Acid + Water -> deoxycholic acid + Glycine + proton in the extracellular space. Glycodeoxycholate hydrolysis by bile salt hydrolase (EC 3.5.1.24), encoded by WP_000722528.1 or HMPREF1125_RS10500 or HMPREF1125_RS03665.
- Water + Taurodeoxycholic acid -> deoxycholic acid + Taurine in the extracellular space. Taurodeoxycholate hydrolysis by bile salt hydrolase (EC 3.5.1.24), encoded by WP_000722528.1 or HMPREF1125_RS10500 or HMPREF1125_RS03665.

Genes: WP_000022823.1, WP_000722528.1, HMPREF1125_RS10500, HMPREF1125_RS03665

Subsystem: Bile acid metabolism